SRR22360817_bin.20 (ParkinsonLab/Chicken_microbiome): L-arginine degradation I (arginase pathway)
Organism: an organism or community that the file does not name
6 reactions and 1 gene.

1. L-Glutamate 5-semialdehyde:NAD+ oxidoreductase (rxn00183_c0), EC 1.2.1.88, 1.5.1.12
   H2O + NAD + L-Glutamate5-semialdehyde → 2 H+ + NADH + L-Glutamate  (cytosol)
   Genes: k141_149502_1_1323

2. (S)-1-pyrroline-5-carboxylate:NAD+ oxidoreductase (rxn00503_c0), EC 1.2.1.88, 1.5.1.12
   2 H2O + NAD + 1-Pyrroline-5-carboxylate → H+ + NADH + L-Glutamate  (cytosol)
   Genes: k141_149502_1_1323

3. (S)-1-pyrroline-5-carboxylate:NADP+ oxidoreductase (rxn00504_c0), EC 1.2.1.88, 1.5.1.12
   2 H2O + NADP + 1-Pyrroline-5-carboxylate → H+ + L-Glutamate + NADPH  (cytosol)
   Genes: k141_149502_1_1323

4. L-1-Pyrroline-3-hydroxy-5-carboxylate:NAD+ oxidoreductase (rxn03071_c0), EC 1.2.1.88, 1.5.1.12
   2 H2O + NAD + 3-Hydroxy-L-1-pyrroline-5-carboxylate ⇌ H+ + NADH + 4-Hydroxy-L-glutamate  (cytosol)
   Genes: k141_149502_1_1323

5. L-1-Pyrroline-3-hydroxy-5-carboxylate:NADP+ oxidoreductase (rxn03072_c0), EC 1.2.1.88, 1.5.1.12
   2 H2O + NADP + 3-Hydroxy-L-1-pyrroline-5-carboxylate ⇌ H+ + NADPH + 4-Hydroxy-L-glutamate  (cytosol)
   Genes: k141_149502_1_1323

6. L-erythro-4-Hydroxyglutamate:NAD+ oxidoreductase (rxn03424_c0), EC 1.2.1.88, 1.5.1.12
   2 H+ + NADH + 4-Hydroxy-L-glutamate ⇌ H2O + NAD + L-4-Hydroxyglutamatesemialdehyde  (cytosol)
   Genes: k141_149502_1_1323